Streptomycin biosynthesis - Bacillus anthracis HYU01
KEGG pathway banh00521
Organism: Bacillus anthracis HYU01 (Prokaryotes > Bacteria > Bacilli > Bacillus)
Genes are placed on KEGG's reference pathway by orthology. The organism may not use every step.
Class: Metabolism > Biosynthesis of other secondary metabolites

Streptomycin is an aminocyclitol-aminoglycoside antibiotic produced by Streptomyces griseus. Streptomycin consists of aminocyclitol (streptidine), 6-deoxyhexose (streptose), and N-methyl-L-glucosamine moieties, which are formed by independent biosynthetic pathways. All of the moieties are derived from D-glucose. The streptidine moiety is synthesized via myo-inositol, which is then oxidized at C-1 and transaminated to give scyllo-inosamine. After phosphorylation, the compound is transamidinated by arginine. The same procedure is repeated at the C-3 position. The streptose moiety is made from D-glucose via a dTDP-glucose pathway. The exact biosynthetic route for the N-methyl-L-glucosamine moiety is unknown, though the biosynthetic gene cluster have been proposed.

[dTDP-L-Rha biosynthesis, Glc-1P => dTDP-L-Rha (module M00793, complete in this genome)]
Step 1: D-Glucose 1-phosphate => dTDP-glucose. dTTP + D-Glucose 1-phosphate <=> Diphosphate + dTDP-glucose (R02328, EC 2.7.7.24). Catalysed by glucose-1-phosphate thymidylyltransferase: HYU01_06300.
Step 2: dTDP-glucose => dTDP-4-oxo-6-deoxy-D-glucose. dTDP-glucose <=> dTDP-4-oxo-6-deoxy-D-glucose + H2O (R06513, EC 4.2.1.46). Catalysed by dTDP-glucose 4,6-dehydratase: HYU01_06310.
Step 3: dTDP-4-oxo-6-deoxy-D-glucose <=> dTDP-4-dehydro-beta-L-rhamnose (R06514, EC 5.1.3.13). Catalysed by dTDP-4-dehydrorhamnose 3,5-epimerase: HYU01_06305.
Step 4: dTDP-4-dehydro-beta-L-rhamnose => dTDP-L-rhamnose. dTDP-L-rhamnose + NADP+ <=> dTDP-4-dehydro-beta-L-rhamnose + NADPH + H+ (R02777, EC 1.1.1.133). Catalysed by dTDP-4-dehydrorhamnose reductase: HYU01_06315.

[Further reactions]
* D-Glucose 1-phosphate <=> D-Glucose 6-phosphate (R08639, EC 5.4.2.2). Catalysed by phosphoglucomutase: HYU01_25210.
* 1D-myo-Inositol 3-phosphate => myo-Inositol. 1D-myo-Inositol 3-phosphate + H2O <=> myo-Inositol + Orthophosphate (R01187, EC 3.1.3.25). Catalysed by myo-inositol-1(or 4)-monophosphatase: HYU01_20390.
* myo-Inositol => 2,4,6/3,5-Pentahydroxycyclohexanone. myo-Inositol + NAD+ <=> 2,4,6/3,5-Pentahydroxycyclohexanone + NADH + H+ (R01183, EC 1.1.1.18). Catalysed by myo-inositol 2-dehydrogenase / D-chiro-inositol 1-dehydrogenase: HYU01_12465.
* D-Glucose => D-Glucose 6-phosphate. ATP + D-Glucose <=> ADP + D-Glucose 6-phosphate (R00299, EC 2.7.1.2). Catalysed by glucokinase: HYU01_21895.

[Compounds on the reference map, across all species]
D-Glucose; D-Glucose 6-phosphate; D-Glucose 1-phosphate; myo-Inositol; Streptomycin; dTDP-4-dehydro-beta-L-rhamnose; 2,4,6/3,5-Pentahydroxycyclohexanone; dTDP-glucose; Streptidine 6-phosphate; Streptomycin 6-phosphate; 1-Amino-1-deoxy-scyllo-inositol; Dihydrostreptomycin 6-phosphate; 1-Amino-1-deoxy-scyllo-inositol 4-phosphate; 1-Guanidino-1-deoxy-scyllo-inositol 4-phosphate; 1D-1-Guanidino-3-amino-1,3-dideoxy-scyllo-inositol; dTDP-L-rhamnose; dTDP-L-dihydrostreptose; 1D-myo-Inositol 3-phosphate; 1-Guanidino-1-deoxy-scyllo-inositol; 1D-1-Guanidino-1-deoxy-3-dehydro-scyllo-inositol; O-(1->4)-alpha-L-Dihydrostreptosyl-streptidine 6-phosphate; NDP-N-methyl-L-glucosamine; N1-Amidinostreptamine 6-phosphate; dTDP-4-oxo-6-deoxy-D-glucose

[Modules complete in this genome]
* dTDP-L-Rha biosynthesis, Glc-1P => dTDP-L-Rha (M00793)

[Related pathways]
* Polyketide sugar unit biosynthesis
